Reactions with no subsystem in Shigella flexneri 2002017
Subsystem of AGORA 1.03 Shigella flexneri 2002017, a genome-scale metabolic model of Shigella flexneri 2002017. It holds 30 reactions and 71 genes.

reaction | equation | compartment | EC | gene rule | PMID
ATP synthase (four protons for one ATP) | ADP [cytosol] + 4 proton [extracellular space] + hydrogenphosphate [cytosol] -> ATP [cytosol] + Water [cytosol] + 3 proton [cytosol] | several | - | 591020.3.peg.4457 and 591020.3.peg.4458 and 591020.3.peg.4459 and 591020.3.peg.4460 and 591020.3.peg.4461 and 591020.3.peg.4462 and 591020.3.peg.4463 and 591020.3.peg.4464 | -
cytochrome oxidase bd (ubiquinol-8: 2 protons) | 2 proton [cytosol] + 0.5 O2 [cytosol] + Ubiquinol-8 [cytosol] -> Water [cytosol] + 2 proton [extracellular space] + Ubiquinone-8 [cytosol] | several | - | (591020.3.peg.1134 and 591020.3.peg.1135) or (591020.3.peg.657 and 591020.3.peg.658) | -
formate dehydrogenase (quinone-8: 2 protons) | Formate [cytosol] + 3 proton [cytosol] + Ubiquinone-8 [cytosol] -> carbon dioxide [cytosol] + 2 proton [extracellular space] + Ubiquinol-8 [cytosol] | several | 1.2.2.1 | g.2556.peg.4593 and g.2556.peg.4459 and g.2556.peg.1780 and g.2556.peg.1811 and g.2556.peg.4544 and (g.2556.peg.4889 or g.2556.peg.4249 or g.2556.peg.4080) and g.2556.peg.1519 | -
FMNH2-dependent monooxygenase | Reduced FMN + Isethionic acid + O2 -> FMN + glycolaldehyde + Water + proton + Sulfite | cytosol | 1.14.14.5 | g.2556.peg.515 | -
FMNH2-dependent monooxygenase (methanesulfonate) | Reduced FMN + methanesulfonate + O2 -> formaldehyde + FMN + Water + proton + Sulfite | cytosol | 1.14.14.34, 1.14.14.5, 1.14.14. | g.2556.peg.515 | -
FMNH2-dependent monooxygenase (ethanesulfonate) | ethanesulfonate + Reduced FMN + O2 -> acetaldehyde + FMN + Water + proton + Sulfite | cytosol | - | g.2556.peg.515 | -
FMNH2-dependent monooxygenase (butanesulfonate) | butanesulfonate + Reduced FMN + O2 -> Butanal + FMN + Water + proton + Sulfite | cytosol | 1.14.14.5 | g.2556.peg.515 | -
FMN-dependent monooxygenase (hexanesulfonate) | Reduced FMN + hexanesulfonate + O2 -> FMN + Water + proton + hexanal + Sulfite | cytosol | - | g.2556.peg.515 | -
FMNH2-dependent monooxygenase (sulfoacetate) | Reduced FMN + O2 + sulfoacetate -> FMN + glyoxylate + Water + proton + Sulfite | cytosol | - | g.2556.peg.515 | -
frdo | Reduced ferredoxin + Nicotinamide adenine dinucleotide phosphate -> Oxidized ferredoxin + proton + Nicotinamide adenine dinucleotide phosphate - reduced | cytosol | 1.18.1.2 | g.2556.peg.4316 | -
hydrogenase (ubiquinone-8: 2 protons) | Hydrogen [cytosol] + 2 proton [cytosol] + Ubiquinone-8 [cytosol] -> 2 proton [extracellular space] + Ubiquinol-8 [cytosol] | several | - | ((g.2556.peg.800 or g.2556.peg.2750) and (g.2556.peg.950 or g.2556.peg.2503)) or (g.2556.peg.2709 and g.2556.peg.2906 and g.2556.peg.2596 and g.2556.peg.2906 and (g.2556.peg.5491 or g.2556.peg.475) and g.2556.peg.2906 and g.2556.peg.783 and g.2556.peg.2216 and g.2556.peg.2282 and unknown gene) | -
NADH dehydrogenase (ubiquinone-8 ) | proton + Nicotinamide adenine dinucleotide - reduced + Ubiquinone-8 -> Nicotinamide adenine dinucleotide + Ubiquinol-8 | cytosol | - | g.2556.peg.404 | -
NADH dehydrogenase (ubiquinone-8 & 3.5 protons) | 4.5 proton [cytosol] + Nicotinamide adenine dinucleotide - reduced [cytosol] + Ubiquinone-8 [cytosol] -> 3.5 proton [extracellular space] + Nicotinamide adenine dinucleotide [cytosol] + Ubiquinol-8 [cytosol] | several | 1.6.5.3 | g.2556.peg.2004 and g.2556.peg.2665 and g.2556.peg.2746 and g.2556.peg.2087 and g.2556.peg.2123 and g.2556.peg.2719 and g.2556.peg.2909 and g.2556.peg.2858 and g.2556.peg.2858 and g.2556.peg.2387 and g.2556.peg.2792 and g.2556.peg.2611 and g.2556.peg.2274 and g.2556.peg.2531 | -
Cytochrome c nitrite reductase | 6 Ferricytochrome c + 2 Water + Ammonium <-> 6 Ferrocytochrome C + 8 proton + Nitrite | cytosol | - | g.2556.peg.4569 | -
nitrite Reductase (NADH) | 5 proton + 3 Nicotinamide adenine dinucleotide - reduced + Nitrite -> 2 Water + 3 Nicotinamide adenine dinucleotide + Ammonium | cytosol | 1.7.1.15, 1.7.1.4 | 591020.3.peg.3970 and 591020.3.peg.3971 | -
Nitrite reductase (NADP) | 5 proton + 3 Nicotinamide adenine dinucleotide phosphate - reduced + Nitrite -> 2 Water + 3 Nicotinamide adenine dinucleotide phosphate + Ammonium | cytosol | 1.7.1.4 | 591020.3.peg.3970 and 591020.3.peg.3971 | -
cytochrome oxidase bd (menaquinol-8: 2 protons) | 2 proton [cytosol] + Menaquinol 8 [cytosol] + 0.5 O2 [cytosol] -> Water [cytosol] + 2 proton [extracellular space] + Menaquinone 8 [cytosol] | several | - | (591020.3.peg.1134 and 591020.3.peg.1135) or (591020.3.peg.657 and 591020.3.peg.658) | -
Hydrogenase (menaquinone8: 2 protons) | Hydrogen [cytosol] + 2 proton [cytosol] + Menaquinone 8 [cytosol] -> 2 proton [extracellular space] + Menaquinol 8 [cytosol] | several | - | (g.2556.peg.2750 or g.2556.peg.800) and (g.2556.peg.2503 or g.2556.peg.950) | -
Dimethyl sulfoxide reductase (Menaquinol 8) | Dimethyl sulfoxide + Menaquinol 8 -> Dimethyl sulfide + Water + Menaquinone 8 | cytosol | - | (g.2556.peg.1805 or g.2556.peg.5226 or g.2556.peg.1086 or g.2556.peg.1942 or g.2556.peg.5160 or g.2556.peg.1998 or g.2556.peg.1555) and g.2556.peg.5062 and g.2556.peg.1729 | -
NADH dehydrogenase (menaquinone-8 & 0 protons) | proton + Menaquinone 8 + Nicotinamide adenine dinucleotide - reduced -> Menaquinol 8 + Nicotinamide adenine dinucleotide | cytosol | - | g.2556.peg.404 | -
Selenate reductase (Menaquinol) | Menaquinol 8 [cytosol] + selenate [extracellular space] -> Water [extracellular space] + Menaquinone 8 [cytosol] + selenite [extracellular space] | several | - | 591020.3.peg.1948 and 591020.3.peg.1949 and 591020.3.peg.1950 and 591020.3.peg.1952 and 591020.3.peg.1951 and 591020.3.peg.1953 | -
Trimethylamine N-oxide reductase menaquinol 8 (extracellular) | proton [extracellular space] + Menaquinol 8 [cytosol] + Trimethylamine N-oxide [extracellular space] <-> Water [extracellular space] + Menaquinone 8 [cytosol] + trimethylamine [extracellular space] | several | - | 591020.3.peg.1157 and 591020.3.peg.1158 and 591020.3.peg.1159 and 591020.3.peg.1162 | -
biomass353 | 0.0030965 10-Formyltetrahydrofolate + 0.0030965 2-Demethylmenaquinone 8 + 0.0030965 5-Methyltetrahydrofolate + 0.0030965 acyl carrier protein + 0.025011 Peptidoglycan polymer (n subunits) + 0.0030965 Adenosylcobalamin + 0.42793 L-alanine + 0.0030965 S-Adenosyl-L-methionine + 0.2467 L-argininium(1+) + 0.20083 L-asparagine + 0.20083 L-aspartate(1-) + 40.1102 ATP + 0.0030965 calcium(2+) + 0.0030965 Chloride + 0.010648 cardiolipin (tetraoctadecanoyl, n-C18:0) + 0.010648 cardiolipin (14-methyl-hexadecanoyl, anteiso-C17) + 0.010648 cardiolipin (15-methyl-hexadecanoyl, iso-C17) + 0.0030965 Coenzyme A + 0.0030965 Co2+ + 0.025011 core oligosaccharide lipid A + 0.084104 CTP + 0.0030965 Cu2+ + 0.076146 L-cysteine + 0.015824 dATP + 0.016217 dCTP + 0.016217 dGTP + DNA replication + 0.015824 dTTP + 0.0030965 Flavin adenine dinucleotide oxidized + 0.0030965 Fe2+ + 0.0030965 Fe3+ + 0.21909 L-glutamine + 0.21909 L-glutamate(1-) + 0.50987 Glycine + 0.0030965 Reduced glutathione + 0.13541 GTP + 35.5403 Water + 0.079264 L-histidine + 0.2418 L-isoleucine + 0.0030965 potassium + 0.37539 L-leucine + 0.28544 L-lysinium(1+) + 0.1278 L-methionine + 0.0030965 magnesium + 0.0030965 Mn2+ + 0.0030965 Menaquinone 8 + 0.0030965 Nicotinamide adenine dinucleotide + 0.0030965 Nicotinamide adenine dinucleotide phosphate + 0.010648 phosphatidylethanolamine (dioctadecanoyl, n-C18:0) + 0.010648 Phosphatidylethanolamine (14-methyl-hexadecanoyl, anteiso-C17) + 0.010648 Phosphatidylethanolamine (15-methyl-hexadecanoyl, iso-C17) + 0.010648 Phosphatidylglycerol (dioctadecanoyl, n-C18:0) + 0.010648 Phosphatidylglycerol (14-methyl-hexadecanoyl, anteiso-C17) + 0.010648 Phosphatidylglycerol (15-methyl-hexadecanoyl, iso-C17) + 0.15452 L-phenylalanine + 0.0030965 Protoheme + 0.18435 L-proline + Protein biosynthesis + 0.0030965 Putrescine + 0.0030965 Pyridoxal 5-phosphate + 0.0030965 Ubiquinone-8 + 0.0030965 Riboflavin + RNA transcription + 0.17946 L-serine + 0.0030965 Siroheme + 0.0030965 sulfate + 0.0030965 Spermidine + 0.0030965 5,6,7,8-Tetrahydrofolate + 0.0030965 Thiamine diphosphate + 0.21107 L-threonine + 0.047202 L-tryptophan + 0.12068 L-tyrosine + 0.025011 Undecaprenyl diphosphate + 0.090832 UTP + 0.35223 L-valine + 0.0030965 Zinc -> 0.025011 Peptidoglycan polymer (n-1 subunits) + 40 ADP + 0.0030965 apoprotein + Produced biomass + 0.0030965 Cobinamide + 0.0030965 5,6-Dimethylbenzimidazole + 40 proton + 39.9969 hydrogenphosphate + 0.4846 Diphosphate | cytosol | - | - | -
Trimethylamine N-oxide reductase demethylmenaquinol 8 (extracellular) | 2-Demethylmenaquinol 8 [cytosol] + proton [extracellular space] + Trimethylamine N-oxide [extracellular space] <-> 2-Demethylmenaquinone 8 [cytosol] + Water [extracellular space] + trimethylamine [extracellular space] | several | - | 591020.3.peg.1157 and 591020.3.peg.1158 and 591020.3.peg.1159 and 591020.3.peg.1162 | -
Hydrogenase (Demethylmenaquinone-8: 2 protons) | 2-Demethylmenaquinone 8 + Hydrogen -> 2-Demethylmenaquinol 8 | cytosol | 1.18.99.1 | (g.2556.peg.2750 or g.2556.peg.800) and (g.2556.peg.950 or g.2556.peg.2503) | -
Dimethyl sulfoxide reductase (Demethylmenaquinol 8) | 2-Demethylmenaquinol 8 + Dimethyl sulfoxide -> 2-Demethylmenaquinone 8 + Dimethyl sulfide + Water | cytosol | - | (g.2556.peg.5160 or g.2556.peg.1942 or g.2556.peg.1998 or g.2556.peg.1555 or g.2556.peg.1805 or g.2556.peg.1086 or g.2556.peg.5226) and g.2556.peg.5062 and g.2556.peg.1729 | -
NADH dehydrogenase (demethylmenaquinone-8 & 0 protons) | 2-Demethylmenaquinone 8 + proton + Nicotinamide adenine dinucleotide - reduced -> 2-Demethylmenaquinol 8 + Nicotinamide adenine dinucleotide | cytosol | - | g.2556.peg.404 | -
Selenate reductase (2-demethylmenaquinone) | 2-Demethylmenaquinol 8 [cytosol] + selenate [extracellular space] -> 2-Demethylmenaquinone 8 [cytosol] + Water [extracellular space] + selenite [extracellular space] | several | - | 591020.3.peg.1948 and 591020.3.peg.1949 and 591020.3.peg.1950 and 591020.3.peg.1952 and 591020.3.peg.1951 and 591020.3.peg.1953 | -
Trimethylamine N-oxide reductase (demethylmenaquinol 8) | 2-Demethylmenaquinol 8 + proton + Trimethylamine N-oxide -> 2-Demethylmenaquinone 8 + Water + trimethylamine | cytosol | - | g.2556.peg.5062 and g.2556.peg.1729 and (g.2556.peg.5226 or g.2556.peg.1086 or g.2556.peg.1805 or g.2556.peg.1555 or g.2556.peg.1998 or g.2556.peg.1942 or g.2556.peg.5160) | -
Trimethylamine N-oxide reductase (menaquinol 8) | proton + Menaquinol 8 + Trimethylamine N-oxide -> Water + Menaquinone 8 + trimethylamine | cytosol | - | g.2556.peg.5062 and g.2556.peg.1729 and (g.2556.peg.5160 or g.2556.peg.1942 or g.2556.peg.1998 or g.2556.peg.1555 or g.2556.peg.1805 or g.2556.peg.1086 or g.2556.peg.5226) | -

Genes: 591020.3.peg.4457, 591020.3.peg.4458, 591020.3.peg.4459, 591020.3.peg.4460, 591020.3.peg.4461, 591020.3.peg.4462, 591020.3.peg.4463, 591020.3.peg.4464, 591020.3.peg.1134, 591020.3.peg.1135, 591020.3.peg.657, 591020.3.peg.658, g.2556.peg.1805, g.2556.peg.5226, g.2556.peg.1086, g.2556.peg.1942, g.2556.peg.5160, g.2556.peg.1998, g.2556.peg.1555, g.2556.peg.5062, g.2556.peg.1729, g.2556.peg.4593, g.2556.peg.4459, g.2556.peg.1780, g.2556.peg.1811, g.2556.peg.4544, g.2556.peg.4889, g.2556.peg.4249, g.2556.peg.4080, g.2556.peg.1519, g.2556.peg.515, g.2556.peg.4316, g.2556.peg.800, g.2556.peg.2750, g.2556.peg.950, g.2556.peg.2503, g.2556.peg.2709, g.2556.peg.2906, g.2556.peg.2596, g.2556.peg.5491, g.2556.peg.475, g.2556.peg.783, g.2556.peg.2216, g.2556.peg.2282, g.2556.peg.404, g.2556.peg.2004, g.2556.peg.2665, g.2556.peg.2746, g.2556.peg.2087, g.2556.peg.2123, g.2556.peg.2719, g.2556.peg.2909, g.2556.peg.2858, g.2556.peg.2387, g.2556.peg.2792, g.2556.peg.2611, g.2556.peg.2274, g.2556.peg.2531, 591020.3.peg.3970, 591020.3.peg.3971, g.2556.peg.4569, 591020.3.peg.1948, 591020.3.peg.1949, 591020.3.peg.1950, 591020.3.peg.1952, 591020.3.peg.1951, 591020.3.peg.1953, 591020.3.peg.1157, 591020.3.peg.1158, 591020.3.peg.1159, 591020.3.peg.1162